One subsystem of 471876.6 (emmamglass/Bacterial_Pathogens_GENRE_Database), a genome-scale metabolic model of Streptococcus pyogenes NZ131: 20 reactions and 4 genes.
The model file names no subsystems; reactions are grouped by the subsystem or pathway that their identifiers have in BiGG, VMH, KEGG or MetaCyc, so a group may be only a fragment of its pathway.
Identifiers like soz:Spy49_0727 are KEGG genes, often of other species, which seem to stand in for this genome's matching genes.

1. glutathione-S-transferase, EC 2.5.1.18
   GSH + 2,3-Epoxyaflatoxin B1 <-> Aflatoxin B1exo-8,9-epoxide-GSH  (cytosol)
   Genes: soz:Spy49_0727 or sar:SAR0971

2. 1,1-Dichloroethylene-Epoxide:Glutathione S-(Chloroepoxyethyl)Transferase [2-(S-Glutathionyl)Acetyl-Chloride-Forming], EC 2.5.1.18
   2,2-Dichlorooxirane + GSH <-> 2-(S-Glutathionyl)acetyl chloride + Cl- + H+  (cytosol)
   Genes: soz:Spy49_0727 or sar:SAR0971

3. Trichloroethene:Glutathione S-(1,2-Dichlorovinyl)Transferase, EC 2.5.1.18
   TCE + GSH <-> DCVG + H+ + Cl-  (cytosol)
   Genes: soz:Spy49_0727 or sar:SAR0971

4. 2-(S-Glutathionyl)Acetyl-Chloride:Glutathione 2-(S-Glutathionyl)Acetyltransferase, EC 2.5.1.18
   GSH + 2-(S-Glutathionyl)acetyl chloride <-> 2-(S-Glutathionyl)acetyl glutathione + H+ + Cl-  (cytosol)
   Genes: soz:Spy49_0727 or sar:SAR0971

5. Chloroacetyl-Chloride:Glutathione S-Chloroacetyltransferase, EC 2.5.1.18
   Chloroacetyl chloride + GSH <-> S-(2-Chloroacetyl)glutathione + H+ + Cl-  (cytosol)
   Genes: soz:Spy49_0727 or sar:SAR0971

6. 1-Nitro-5-Hydroxy-6-Glutathionyl-5,6-Dihydronaphthalene Glutathione-Lyase (Epoxide-Forming), EC 2.5.1.18
   1-Nitronaphthalene-5,6-oxide + GSH <-> 1-Nitro-5-hydroxy-6-glutathionyl-5,6-dihydronaphthalene  (cytosol)
   Genes: soz:Spy49_0727 or sar:SAR0971

7. 1-Nitro-7-Hydroxy-8-Glutathionyl-7,8-Dihydronaphthalene Glutathione-Lyase (Epoxide-Forming), EC 2.5.1.18
   1-Nitronaphthalene-7,8-oxide + GSH <-> 1-Nitro-7-hydroxy-8-glutathionyl-7,8-dihydronaphthalene  (cytosol)
   Genes: soz:Spy49_0727 or sar:SAR0971

8. 2,3-Dihydro-2-S-Glutathionyl-3-Hydroxy Bromobenzene Glutathione-Lyase (Epoxide-Forming), EC 2.5.1.18
   Bromobenzene-2,3-oxide + GSH <-> 2,3-Dihydro-2-S-glutathionyl-3-hydroxy bromobenzene  (cytosol)
   Genes: soz:Spy49_0727 or sar:SAR0971

9. 7,8-dihydro-7-hydroxy-8-S-glutathionyl-benzo[a]pyrene hydrolase, EC 2.5.1.18
   Benzo[a]pyrene-cis-7,8-dihydrodiol + GSH <-> 7,8-Dihydro-7-hydroxy-8-S-glutathionyl-benzo[a]pyrene + H2O  (cytosol)
   Genes: soz:Spy49_0727 or sar:SAR0971

10. (1S)-Hydroxy-(2S)-Glutathionyl-1,2-Dihydronaphthalene Glutathione-Lyase (Epoxide-Forming), EC 2.5.1.18
   (1S,2R)-Naphthalene epoxide + GSH <-> (1S)-Hydroxy-(2S)-glutathionyl-1,2-dihydronaphthalene  (cytosol)
   Genes: soz:Spy49_0727 or sar:SAR0971

11. S-(2,2-Dichloro-1-Hydroxy)Ethyl-Glutathione 2,2-Dichloroacetaldehyde-Lyase (Glutathione-Forming), EC 2.5.1.18
   2,2-Dichloroacetaldehyde + GSH <-> S-(2,2-Dichloro-1-hydroxy)ethyl glutathione  (cytosol)
   Genes: soz:Spy49_0727 or sar:SAR0971

12. 4,5-Dihydro-4-Hydroxy-5-S-Glutathionyl-Benzo[A]Pyrene Glutathione-Lyase (Epoxide-Forming), EC 2.5.1.18
   Benzo[a]pyrene-4,5-oxide + GSH <-> 4,5-Dihydro-4-hydroxy-5-S-glutathionyl-benzo[a]pyrene  (cytosol)
   Genes: soz:Spy49_0727 or sar:SAR0971

13. 2-Bromoacetaldehyde:Glutathione S-(Formylmethyl)Transferase, EC 2.5.1.18
   2-Bromoacetaldehyde + GSH <-> HBr + S-(Formylmethyl)glutathione + H+  (cytosol)
   Genes: soz:Spy49_0727 or sar:SAR0971

14. 1,2-Dibromoethane:Glutathione Ethylenetransferase, EC 2.5.1.18
   1,2-Dibromoethane + GSH <-> Glutathione episulfonium ion + H+ + 2 HBr  (cytosol)
   Genes: soz:Spy49_0727 or sar:SAR0971

15. (1R)-Glutathionyl-(2R)-Hydroxy-1,2-Dihydronaphthalene Glutathione-Lyase (Epoxide-Forming), EC 2.5.1.18
   GSH + (1S,2R)-Naphthalene epoxide <-> (1R)-Glutathionyl-(2R)-hydroxy-1,2-dihydronaphthalene  (cytosol)
   Genes: soz:Spy49_0727 or sar:SAR0971

16. 3,4-Dihydro-3-Hydroxy-4-S-Glutathionyl Bromobenzene Glutathione-Lyase (Epoxide-Forming), EC 2.5.1.18
   Bromobenzene-3,4-oxide + GSH <-> 3,4-Dihydro-3-hydroxy-4-S-glutathionyl bromobenzene  (cytosol)
   Genes: soz:Spy49_0727 or sar:SAR0971

17. 1-Nitro-5-Glutathionyl-6-Hydroxy-5,6-Dihydronaphthalene Glutathione-Lyase (Epoxide-Forming), EC 2.5.1.18
   GSH + 1-Nitronaphthalene-5,6-oxide <-> 1-Nitro-5-glutathionyl-6-hydroxy-5,6-dihydronaphthalene  (cytosol)
   Genes: soz:Spy49_0727 or sar:SAR0971

18. (1R)-Hydroxy-(2R)-Glutathionyl-1,2-Dihydronaphthalene Glutathione-Lyase (Epoxide-Forming), EC 2.5.1.18
   (1R,2S)-Naphthalene epoxide + GSH <-> (1R)-Hydroxy-(2R)-glutathionyl-1,2-dihydronaphthalene  (cytosol)
   Genes: soz:Spy49_0727 or sar:SAR0971

19. 1-Nitro-7-Glutathionyl-8-Hydroxy-7,8-Dihydronaphthalene Glutathione-Lyase (Epoxide-Forming), EC 2.5.1.18
   GSH + 1-Nitronaphthalene-7,8-oxide <-> 1-Nitro-7-glutathionyl-8-hydroxy-7,8-dihydronaphthalene  (cytosol)
   Genes: soz:Spy49_0727 or sar:SAR0971

20. Trichloroethanol:NAD+ oxidoreductase, EC 1.1.1.1
   Chloral hydrate + NADH + H+ <-> Trichloroethanol + H2O + NAD  (cytosol)
   Genes: spb:M28_Spy0040 or std:SPPN_10495

Genes: soz:Spy49_0727, sar:SAR0971, spb:M28_Spy0040, std:SPPN_10495

Subsystem: Metabolism of xenobiotics by cytochrome P450